# 2-Oxocarboxylic acid metabolism - Owenweeksia hongkongensis
KEGG pathway oho01210
Organism: Owenweeksia hongkongensis (Prokaryotes > Bacteria > Bacteroidota > Owenweeksia)
Derived from the reference map by orthology, which does not show that the pathway is active here.
Class: Pathway map

[Citrate cycle, first carbon oxidation, oxaloacetate => 2-oxoglutarate (module M00010, complete in this genome)]
Step 1: Oxaloacetate + Acetyl-CoA => Citrate. Citrate + CoA <=> Acetyl-CoA + H2O + Oxaloacetate (R00351, EC 2.3.3.1). Catalysed by citrate synthase: Oweho_3089.
Step 2: Citrate => Isocitrate. Citrate <=> cis-Aconitate + H2O (R01325, EC 4.2.1.3). Catalysed by aconitate hydratase: Oweho_1302; aconitate hydratase 2 / 2-methylisocitrate dehydratase: Oweho_1301. Then: Isocitrate <=> cis-Aconitate + H2O (R01900, EC 4.2.1.3). Catalysed by aconitate hydratase: Oweho_1302; aconitate hydratase 2 / 2-methylisocitrate dehydratase: Oweho_1301. Alternatively: Citrate <=> Isocitrate (R01324, EC 4.2.1.3). Catalysed by aconitate hydratase: Oweho_1302; aconitate hydratase 2 / 2-methylisocitrate dehydratase: Oweho_1301.
Step 3: Isocitrate => 2-Oxoglutarate. Isocitrate + NADP+ <=> Oxalosuccinate + NADPH + H+ (R01899, EC 1.1.1.42). Catalysed by isocitrate dehydrogenase: Oweho_0558. Then: Oxalosuccinate <=> 2-Oxoglutarate + CO2 (R00268, EC 1.1.1.42). Catalysed by isocitrate dehydrogenase: Oweho_0558. Alternatively: Isocitrate + NADP+ <=> 2-Oxoglutarate + CO2 + NADPH + H+ (R00267, EC 1.1.1.42). Catalysed by isocitrate dehydrogenase: Oweho_0558.

[Leucine biosynthesis, 2-oxoisovalerate => 2-oxoisocaproate (module M00432, complete in this genome)]
Step 1: 3-Methyl-2-oxobutanoic acid + Acetyl-CoA => alpha-Isopropylmalate. alpha-Isopropylmalate + CoA <=> Acetyl-CoA + 3-Methyl-2-oxobutanoic acid + H2O (R01213, EC 2.3.3.13). Catalysed by 2-isopropylmalate synthase: Oweho_2469.
Step 2: alpha-Isopropylmalate => (2R,3S)-3-Isopropylmalate. alpha-Isopropylmalate <=> 2-Isopropylmaleate + H2O (R03968, EC 4.2.1.33). Catalysed by 3-isopropylmalate/(R)-2-methylmalate dehydratase large subunit: Oweho_2470; 3-isopropylmalate/(R)-2-methylmalate dehydratase small subunit: Oweho_2471. Then: (2R,3S)-3-Isopropylmalate <=> 2-Isopropylmaleate + H2O (R04001, EC 4.2.1.33). Catalysed by 3-isopropylmalate/(R)-2-methylmalate dehydratase large subunit: Oweho_2470; 3-isopropylmalate/(R)-2-methylmalate dehydratase small subunit: Oweho_2471.
Step 3: (2R,3S)-3-Isopropylmalate => 4-Methyl-2-oxopentanoate. (2R,3S)-3-Isopropylmalate + NAD+ <=> (2S)-2-Isopropyl-3-oxosuccinate + NADH + H+ (R04426, EC 1.1.1.85). Catalysed by 3-isopropylmalate dehydrogenase: Oweho_2472. Then: 4-Methyl-2-oxopentanoate + CO2 <=> (2S)-2-Isopropyl-3-oxosuccinate (R01652). Non-enzymatic.

[Ornithine biosynthesis, glutamate => ornithine (module M00028, partly present)]
Step 1: L-Glutamate => N-Acetyl-L-glutamate. Reaction R00259. No gene is listed for this step.
Step 2: N-Acetyl-L-glutamate => N-Acetyl-L-glutamate 5-phosphate. ATP + N-Acetyl-L-glutamate <=> ADP + N-Acetyl-L-glutamate 5-phosphate (R02649, EC 2.7.2.8). Catalysed by acetylglutamate kinase: Oweho_3499.
Step 3: N-Acetyl-L-glutamate 5-phosphate => N-Acetyl-L-glutamate 5-semialdehyde. N-Acetyl-L-glutamate 5-semialdehyde + Orthophosphate + NADP+ <=> N-Acetyl-L-glutamate 5-phosphate + NADPH + H+ (R03443, EC 1.2.1.38). Catalysed by N-acetyl-gamma-glutamyl-phosphate reductase: Oweho_3502.
Step 4: N-Acetyl-L-glutamate 5-semialdehyde => N-Acetylornithine. N-Acetylornithine + 2-Oxoglutarate <=> N-Acetyl-L-glutamate 5-semialdehyde + L-Glutamate (R02283, EC 2.6.1.11). Catalysed by acetylornithine/N-succinyldiaminopimelate aminotransferase: Oweho_3501.
Step 5: N-Acetylornithine => L-Ornithine. N-Acetylornithine + H2O <=> Acetate + L-Ornithine (R00669, EC 3.5.1.16). Catalysed by acetylornithine deacetylase: Oweho_3498.

[Isoleucine biosynthesis, pyruvate => 2-oxobutanoate (module M00535, partly present)]
Step 1: Pyruvate => (R)-2-Methylmalate. Reaction R07399. No gene is listed for this step.
Step 2: (R)-2-Methylmalate => 2-Methylmaleate. (R)-2-Methylmalate <=> 2-Methylmaleate + H2O (R03896, EC 4.2.1.35). Catalysed by 3-isopropylmalate/(R)-2-methylmalate dehydratase large subunit: Oweho_2470; 3-isopropylmalate/(R)-2-methylmalate dehydratase small subunit: Oweho_2471.
Step 3: 2-Methylmaleate => D-erythro-3-Methylmalate. 2-Methylmaleate + H2O <=> D-erythro-3-Methylmalate (R03898, EC 4.2.1.35). Catalysed by 3-isopropylmalate/(R)-2-methylmalate dehydratase large subunit: Oweho_2470; 3-isopropylmalate/(R)-2-methylmalate dehydratase small subunit: Oweho_2471.
Step 4: D-erythro-3-Methylmalate => 2-Oxobutanoate. 2-Oxobutanoate + CO2 + NADH + H+ <=> D-erythro-3-Methylmalate + NAD+ (R00994, EC 1.1.1.85). Catalysed by 3-isopropylmalate dehydrogenase: Oweho_2472.

[Further reactions]
* 3-Methyl-2-oxobutanoic acid <=> L-Valine. L-Valine + 2-Oxoglutarate <=> 3-Methyl-2-oxobutanoic acid + L-Glutamate (R01214, EC 2.6.1.42). Catalysed by branched-chain amino acid aminotransferase: Oweho_0623, Oweho_3148.
* (S)-3-Methyl-2-oxopentanoic acid <=> L-Isoleucine. L-Isoleucine + 2-Oxoglutarate <=> (S)-3-Methyl-2-oxopentanoic acid + L-Glutamate (R02199, EC 2.6.1.42). Catalysed by branched-chain amino acid aminotransferase: Oweho_0623, Oweho_3148.
* L-Aspartate => 4-Phospho-L-aspartate. ATP + L-Aspartate <=> ADP + 4-Phospho-L-aspartate (R00480, EC 2.7.2.4). Catalysed by aspartate kinase: Oweho_1658.
* 4-Phospho-L-aspartate => L-Aspartate 4-semialdehyde. L-Aspartate 4-semialdehyde + Orthophosphate + NADP+ <=> 4-Phospho-L-aspartate + NADPH + H+ (R02291, EC 1.2.1.11). Catalysed by aspartate-semialdehyde dehydrogenase: Oweho_2433.
* Links 2-Oxoglutarate + L-Phenylalanine and L-Glutamate + Phenylpyruvate. L-Phenylalanine + 2-Oxoglutarate <=> Phenylpyruvate + L-Glutamate (R00694, EC 2.6.1.1). Catalysed by aspartate aminotransferase: Oweho_0353, Oweho_1038, Oweho_1503.
* Links 2-Oxoglutarate + L-Tyrosine and L-Glutamate + 3-(4-Hydroxyphenyl)pyruvate. L-Tyrosine + 2-Oxoglutarate <=> 3-(4-Hydroxyphenyl)pyruvate + L-Glutamate (R00734, EC 2.6.1.1). Catalysed by aspartate aminotransferase: Oweho_0353, Oweho_1038, Oweho_1503.
* 2-Oxoglutarate => Succinyl-CoA. 2 Reduced ferredoxin + Succinyl-CoA + CO2 + 2 H+ <=> 2 Oxidized ferredoxin + 2-Oxoglutarate + CoA (R01197, EC 1.2.7.11, 1.2.7.3). Catalysed by 2-oxoglutarate/2-oxoacid ferredoxin oxidoreductase subunit alpha: Oweho_1961; 2-oxoglutarate/2-oxoacid ferredoxin oxidoreductase subunit beta: Oweho_1963.
* 2-Oxoglutarate => Succinyl-CoA. 2-Oxoglutarate + CoA + NAD+ <=> Succinyl-CoA + CO2 + NADH + H+ (R08549, EC 1.2.1.105). Catalysed by 2-oxoglutarate dehydrogenase E1 component: Oweho_2023; dihydrolipoyl dehydrogenase: Oweho_0219, Oweho_1797; 2-oxoglutarate dehydrogenase E2 component (dihydrolipoamide succinyltransferase): Oweho_0996, Oweho_2024.
* 2-Oxoadipate => Glutaryl-CoA. 2-Oxoadipate + CoA + NAD+ <=> Glutaryl-CoA + CO2 + NADH + H+ (R01933, EC 1.2.1.-). Catalysed by dihydrolipoyl dehydrogenase: Oweho_0219, Oweho_1797; 2-oxoglutarate dehydrogenase E2 component (dihydrolipoamide succinyltransferase): Oweho_0996, Oweho_2024.
* Pyruvate => Acetyl-CoA. Pyruvate + CoA + NAD+ <=> Acetyl-CoA + CO2 + NADH + H+ (R00209, EC 1.2.1.104). Catalysed by pyruvate dehydrogenase E1 component subunit alpha: Oweho_1766; pyruvate dehydrogenase E1 component subunit beta: Oweho_2969; dihydrolipoyl dehydrogenase: Oweho_0219, Oweho_1797; pyruvate dehydrogenase E2 component (dihydrolipoyllysine-residue acetyltransferase): Oweho_1765.
* Pyruvate => Acetyl-CoA. 2 Reduced ferredoxin + Acetyl-CoA + CO2 + 2 H+ <=> 2 Oxidized ferredoxin + Pyruvate + CoA (R01196, EC 1.2.7.11). Catalysed by 2-oxoglutarate/2-oxoacid ferredoxin oxidoreductase subunit alpha: Oweho_1961; 2-oxoglutarate/2-oxoacid ferredoxin oxidoreductase subunit beta: Oweho_1963.
* 3-Methyl-2-oxobutanoic acid => 2-Methylpropanoyl-CoA. 3-Methyl-2-oxobutanoic acid + CoA + NAD+ <=> 2-Methylpropanoyl-CoA + CO2 + NADH + H+ (R01210, EC 1.2.1.25). Catalysed by dihydrolipoyl dehydrogenase: Oweho_0219, Oweho_1797; 2-oxoisovalerate dehydrogenase E1 component: Oweho_1124, Oweho_2228.
* 2-Oxobutanoate <=> (S)-2-Aminobutanoate. (S)-2-Aminobutanoate + 2-Oxoglutarate <=> 2-Oxobutanoate + L-Glutamate (R10991, EC 2.6.1.42). Catalysed by branched-chain amino acid aminotransferase: Oweho_0623, Oweho_3148.
* (S)-3-Methyl-2-oxopentanoic acid => (S)-2-Methylbutanoyl-CoA. (S)-3-Methyl-2-oxopentanoic acid + CoA + NAD+ <=> (S)-2-Methylbutanoyl-CoA + CO2 + NADH + H+ (R03171, EC 1.2.1.25). Catalysed by dihydrolipoyl dehydrogenase: Oweho_0219, Oweho_1797; 2-oxoisovalerate dehydrogenase E1 component: Oweho_1124, Oweho_2228.
* Oxaloacetate <=> L-Aspartate. L-Aspartate + 2-Oxoglutarate <=> Oxaloacetate + L-Glutamate (R00355, EC 2.6.1.1). Catalysed by aspartate aminotransferase: Oweho_0353, Oweho_1038, Oweho_1503.
* alpha-Isopropylmalate => (2R,3S)-3-Isopropylmalate. (2R,3S)-3-Isopropylmalate <=> alpha-Isopropylmalate (R10170, EC 4.2.1.33). Catalysed by 3-isopropylmalate/(R)-2-methylmalate dehydratase large subunit: Oweho_2470; 3-isopropylmalate/(R)-2-methylmalate dehydratase small subunit: Oweho_2471.
* (2R,3S)-3-Isopropylmalate => 4-Methyl-2-oxopentanoate. (2R,3S)-3-Isopropylmalate + NAD+ <=> 4-Methyl-2-oxopentanoate + CO2 + NADH + H+ (R10052, EC 1.1.1.85). Catalysed by 3-isopropylmalate dehydrogenase: Oweho_2472.
* 4-Methyl-2-oxopentanoate <=> L-Leucine. L-Leucine + 2-Oxoglutarate <=> 4-Methyl-2-oxopentanoate + L-Glutamate (R01090, EC 2.6.1.42). Catalysed by branched-chain amino acid aminotransferase: Oweho_0623, Oweho_3148.
* 4-Methyl-2-oxopentanoate => 3-Methylbutanoyl-CoA. 4-Methyl-2-oxopentanoate + CoA + NAD+ <=> 3-Methylbutanoyl-CoA + CO2 + NADH + H+ (R01651, EC 1.2.1.25). Catalysed by dihydrolipoyl dehydrogenase: Oweho_0219, Oweho_1797; 2-oxoisovalerate dehydrogenase E1 component: Oweho_1124, Oweho_2228.
* 2-(2'-Methylthio)ethylmalic acid <=> 3-(2'-Methylthio)ethylmalic acid (R08620, EC 4.2.1.170). Catalysed by 3-isopropylmalate/(R)-2-methylmalate dehydratase large subunit: Oweho_2470.
* Links 2-Oxo-5-methylthiopentanoic acid and Homomethionine. 2-Oxo-5-methylthiopentanoic acid + L-Amino acid <=> Homomethionine + 2-Oxo acid (R08622, EC 2.6.1.-). Catalysed by branched-chain amino acid aminotransferase: Oweho_0623, Oweho_3148.
* 2-(3'-Methylthio)propylmalic acid <=> 3-(3'-Methylthio)propylmalic acid (R08624, EC 4.2.1.170). Catalysed by 3-isopropylmalate/(R)-2-methylmalate dehydratase large subunit: Oweho_2470.
* Links 2-Oxo-6-methylthiohexanoic acid and Dihomomethionine. 2-Oxo-6-methylthiohexanoic acid + L-Amino acid <=> Dihomomethionine + 2-Oxo acid (R08626, EC 2.6.1.-). Catalysed by branched-chain amino acid aminotransferase: Oweho_0623, Oweho_3148.
* 2-(4'-Methylthio)butylmalic acid <=> 3-(4'-Methylthio)butylmalic acid (R08628, EC 4.2.1.170). Catalysed by 3-isopropylmalate/(R)-2-methylmalate dehydratase large subunit: Oweho_2470.
* 2-(5'-Methylthio)pentylmalic acid <=> 3-(5'-Methylthio)pentylmalic acid (R08634, EC 4.2.1.170). Catalysed by 3-isopropylmalate/(R)-2-methylmalate dehydratase large subunit: Oweho_2470.
* 2-(6'-Methylthio)hexylmalic acid <=> 3-(6'-Methylthio)hexylmalic acid (R08641, EC 4.2.1.170). Catalysed by 3-isopropylmalate/(R)-2-methylmalate dehydratase large subunit: Oweho_2470.
* 2-(7'-Methylthio)heptylmalic acid <=> 3-(7'-Methylthio)heptylmalic acid (R08645, EC 4.2.1.170). Catalysed by 3-isopropylmalate/(R)-2-methylmalate dehydratase large subunit: Oweho_2470.

[Modules complete in this genome]
* Citrate cycle, first carbon oxidation, oxaloacetate => 2-oxoglutarate (M00010)
* Citrate cycle, second carbon oxidation, 2-oxoglutarate => oxaloacetate (M00011)
* Leucine biosynthesis, 2-oxoisovalerate => 2-oxoisocaproate (M00432)
* Pyruvate oxidation, pyruvate => acetyl-CoA (M00307)
